One subsystem of KBase model GCF_000023245.1, a genome-scale metabolic model of Actinosynnema mirum DSM 43827: 4 reactions and 17 genes.
The model file names no subsystems; reactions are grouped by the subsystem or pathway that their identifiers have in BiGG, VMH, KEGG or MetaCyc, so a group may be only a fragment of its pathway.

1. ATP:glycerol 3-phosphotransferase, EC 2.7.1.30
   ATP + Glycerol ⇌ ADP + H+ + Glycerol-3-phosphate  (cytosol)
   Genes: AMIR_RS31770
   KEGG R00847

2. Glycerol:NAD+ oxidoreductase, EC 1.1.1.-, 1.1.1.1, 1.1.1.21
   NAD + Glycerol ⇌ NADH + H+ + D-Glyceraldehyde  (cytosol)
   Genes: AMIR_RS05180 and AMIR_RS26260 and AMIR_RS16785 and AMIR_RS15700 and AMIR_RS09550 and AMIR_RS24885 and AMIR_RS24940 and AMIR_RS06140 and AMIR_RS19745
   KEGG R01036

3. D-Glyceraldehyde:NAD+ oxidoreductase, EC 1.2.1.3
   H2O + NAD + D-Glyceraldehyde → NADH + 2 H+ + Glycerate  (cytosol)
   Genes: AMIR_RS30310 and AMIR_RS13935 and AMIR_RS32360 and AMIR_RS05465 and AMIR_RS18025 and AMIR_RS23300
   KEGG R01752

4. ATP:glycerone phosphotransferase, EC 2.7.1.29
   ATP + Glycerone ⇌ ADP + H+ + Glycerone-phosphate  (cytosol)
   Genes: AMIR_RS13225
   KEGG R01011

Subsystem: Glycerolipid metabolism